Gut microbiome atlas model msp_0468: Phenylalanine metabolism
Organism: Firmicutes bacterium CAG:41 / [Clostridium] sp. 2789STDY5834935 & sp. 2789STDY5608853 (metagenomic species pangenome msp_0468)
12 reactions.
The model file names no subsystems; reactions are grouped by the subsystem or pathway that their identifiers have in BiGG, VMH, KEGG or MetaCyc, so a group may be only a fragment of its pathway.

1. acetaldehyde:NAD+ oxidoreductase (CoA-acetylating) (rxn00171), EC 1.2.1.10
   NAD + CoA + Acetaldehyde → NADH + Acetyl-CoA + H+  (cytosol)

2. L-Phenylalanine:2-oxoglutarate aminotransferase (rxn00493), EC 2.6.1.1, 2.6.1.1, 2.6.1.9, 2.6.1.5, 2.6.1.57, 2.6.1.58, 2.6.1.9
   2-Oxoglutarate + L-Phenylalanine ⇌ L-Glutamate + Phenylpyruvate  (cytosol)

3. 4-hydroxy-2-oxopentanoate pyruvate-lyase (rxn00540), EC 4.1.3.39
   Pyruvate + Acetaldehyde ⇌ 4-Hydroxy-2-oxovalerate  (cytosol)

4. Succinyl-CoA:acetyl-CoA C-acyltransferase (rxn00598), EC 2.3.1.16, 2.3.1.174
   CoA + 3-Oxoadipyl-CoA → Acetyl-CoA + Succinyl-CoA  (cytosol)

5. N-Benzoylglycine amidohydrolase (rxn01037), EC 3.5.1.32
   H2O + Hippurate ⇌ Glycine + Benzoate  (cytosol)

6. S-Adenosyl-L-methionine:caffeoyl-CoA 3-O-methyltransferase (rxn01426), EC 2.1.1.104
   S-Adenosyl-L-methionine + Caffeoyl-CoA → S-Adenosyl-homocysteine + H+ + Feruloyl-CoA  (cytosol)

7. Phenylpropanoate:NAD+ delta2-oxidoreductase (rxn01610), EC 1.3.1.31
   NADH + H+ + (E)-Cinnamate → NAD + Phenylpropanoate  (cytosol)

8. 2-phenylacetamide amidohydrolase (rxn01843), EC 3.5.1.4
   H2O + H+ + 2-Phenylacetamide ⇌ NH3 + PACT  (cytosol)

9. Phenylacetaldehyde:NAD+ oxidoreductase (rxn01840), EC 1.2.1.39, 1.2.1.5
   NADH + H+ + PACT → H2O + NAD + alpha-Tolualdehyde  (cytosol)

10. Aldehyde:NADP+ oxidoreductase (rxn01841), EC 1.2.1.5
   NADPH + H+ + PACT → H2O + NADP + alpha-Tolualdehyde  (cytosol)

11. Phenylacetate:CoA ligase (rxn01842), EC 6.2.1.30
   ATP + CoA + PACT → PPi + AMP + Phenylacetyl-CoA  (cytosol)

12. Phenethylamine:oxygen oxidoreductase (deaminating) (rxn01903), EC 1.4.3.21, 1.4.3.4, 1.4.3.6
   H2O + O2 + Phenethylamine → NH3 + H2O2 + alpha-Tolualdehyde  (cytosol)